Pathway: Glycerophospholipid metabolism - Oceanimonas sp. AH20CE76
KEGG pathway ocj00564
Organism: Oceanimonas sp. AH20CE76 (Prokaryotes > Bacteria > other Gammaproteobacteria > Oceanimonas)
Genes are placed on KEGG's reference pathway by orthology. The organism may not use every step.
Only part of this genome's gene assignments is listed here.
Class: Metabolism > Lipid metabolism

Phosphatidylethanolamine (PE) biosynthesis, PA => PS => PE (module M00093, complete in this genome)
1) Phosphatidate => CDP-diacylglycerol. Reaction R01799.
2) CDP-diacylglycerol => Phosphatidylserine. CDP-diacylglycerol + L-Serine <=> CMP + Phosphatidylserine (R01800, EC 2.7.8.8). Catalysed by CDP-diacylglycerol---serine O-phosphatidyltransferase: pssA (N2M06_00785).
3) Phosphatidylserine => Phosphatidylethanolamine. Phosphatidylserine <=> Phosphatidylethanolamine + CO2 (R02055, EC 4.1.1.65). Catalysed by phosphatidylserine decarboxylase: asd (N2M06_12630).

Further reactions
sn-Glycerol 3-phosphate <=> Glycerone phosphate. sn-Glycerol 3-phosphate + NAD+ <=> Glycerone phosphate + NADH + H+ (R00842, EC 1.1.1.94). Catalysed by glycerol-3-phosphate dehydrogenase (NAD(P)+): gpsA (N2M06_00885).
1-Acyl-sn-glycerol 3-phosphate => Phosphatidate. Phosphatidate + CoA <=> 1-Acyl-sn-glycerol 3-phosphate + Acyl-CoA (R02241, EC 2.3.1.51). Catalysed by 1-acyl-sn-glycerol-3-phosphate acyltransferase: N2M06_13965.
sn-Glycerol 3-phosphate <=> Glycerone phosphate. sn-Glycerol 3-phosphate + NADP+ <=> Glycerone phosphate + NADPH + H+ (R00844, EC 1.1.1.94). Catalysed by glycerol-3-phosphate dehydrogenase (NAD(P)+): gpsA.
sn-Glycerol 3-phosphate <=> Glycerone phosphate. sn-Glycerol 3-phosphate + FAD <=> Glycerone phosphate + FADH2 (R00848, EC 1.1.5.3). Catalysed by glycerol-3-phosphate dehydrogenase: glpD (N2M06_08575).
CDP-diacylglycerol => Phosphatidylglycerophosphate. CDP-diacylglycerol + sn-Glycerol 3-phosphate <=> CMP + Phosphatidylglycerophosphate (R01801, EC 2.7.8.5). Catalysed by CDP-diacylglycerol---glycerol-3-phosphate 3-phosphatidyltransferase: pgsA (N2M06_06025).
Phosphatidylglycerol => Cardiolipin. 2 Phosphatidylglycerol <=> Cardiolipin + Glycerol (R07390, EC 2.7.8.-). Catalysed by cardiolipin synthase A/B: cls (N2M06_11165).

Modules complete in this genome
Phosphatidylethanolamine (PE) biosynthesis, PA => PS => PE (M00093)
